A KEGG organism pathway
Organism: Alnus glutinosa (common alder) (Eukaryotes > Plants > Eudicots > Birch family) (part 1 of 12)
Derived from the reference map by orthology, which does not show that the pathway is active here.

## Reaction sequence 1
Step 1: Acetyl-[acyl-carrier protein] + Malonyl-[acyl-carrier protein] <=> Acetoacetyl-[acp]. Acetyl-[acyl-carrier protein] + Malonyl-[acyl-carrier protein] <=> Acetoacetyl-[acp] + CO2 + Acyl-carrier protein (R04355, EC 2.3.1.179). Catalysed by 3-oxoacyl-[acyl-carrier-protein] synthase II: 133854389, 133857192, 133860917, 133868616.
Step 2: Acetoacetyl-[acp] <=> (3R)-3-Hydroxybutanoyl-[acyl-carrier protein]. (3R)-3-Hydroxybutanoyl-[acyl-carrier protein] + NADP+ <=> Acetoacetyl-[acp] + NADPH + H+ (R04533, EC 1.1.1.100). Catalysed by 3-oxoacyl-[acyl-carrier protein] reductase: 133865225, 133872445, 133872446, 133874934.
Step 3: (3R)-3-Hydroxybutanoyl-[acyl-carrier protein] <=> But-2-enoyl-[acyl-carrier protein]. (3R)-3-Hydroxybutanoyl-[acyl-carrier protein] <=> But-2-enoyl-[acyl-carrier protein] + H2O (R04428, EC 4.2.1.59). Catalysed by 3-hydroxyacyl-[acyl-carrier-protein] dehydratase: 133857320, 133880927.
Step 4: But-2-enoyl-[acyl-carrier protein] <=> Butyryl-[acp]. Butyryl-[acp] + NAD+ <=> But-2-enoyl-[acyl-carrier protein] + NADH + H+ (R04429, EC 1.3.1.9). Catalysed by enoyl-[acyl-carrier protein] reductase I: 133872938, 133878471. Alternatively: Butyryl-[acp] + NADP+ <=> But-2-enoyl-[acyl-carrier protein] + NADPH + H+ (R04430, EC 1.3.1.10, 1.3.1.-). Catalysed by enoyl-[acyl-carrier protein] reductase I: 133872938, 133878471; mitochondrial enoyl-[acyl-carrier protein] reductase / trans-2-enoyl-CoA reductase: 133877939.
Step 5: Butyryl-[acp] + Malonyl-[acyl-carrier protein] <=> 3-Oxohexanoyl-[acp]. Butyryl-[acp] + Malonyl-[acyl-carrier protein] <=> 3-Oxohexanoyl-[acp] + CO2 + Acyl-carrier protein (R04952, EC 2.3.1.179). Catalysed by 3-oxoacyl-[acyl-carrier-protein] synthase II: 133854389, 133857192, 133860917, 133868616.
Step 6: 3-Oxohexanoyl-[acp] <=> (3R)-3-Hydroxyhexanoyl-[acyl-carrier protein]. (3R)-3-Hydroxyhexanoyl-[acyl-carrier protein] + NADP+ <=> 3-Oxohexanoyl-[acp] + NADPH + H+ (R04953, EC 1.1.1.100). Catalysed by 3-oxoacyl-[acyl-carrier protein] reductase: 133865225, 133872445, 133872446, 133874934.
Step 7: (3R)-3-Hydroxyhexanoyl-[acyl-carrier protein] <=> trans-Hex-2-enoyl-[acp]. (3R)-3-Hydroxyhexanoyl-[acyl-carrier protein] <=> trans-Hex-2-enoyl-[acp] + H2O (R04954, EC 4.2.1.59). Catalysed by 3-hydroxyacyl-[acyl-carrier-protein] dehydratase: 133857320, 133880927.
Step 8: trans-Hex-2-enoyl-[acp] <=> Hexanoyl-[acp]. Hexanoyl-[acp] + NAD+ <=> trans-Hex-2-enoyl-[acp] + NADH + H+ (R04955, EC 1.3.1.9). Catalysed by enoyl-[acyl-carrier protein] reductase I: 133872938, 133878471. Alternatively: Hexanoyl-[acp] + NADP+ <=> trans-Hex-2-enoyl-[acp] + NADPH + H+ (R04956, EC 1.3.1.10, 1.3.1.-). Catalysed by enoyl-[acyl-carrier protein] reductase I: 133872938, 133878471; mitochondrial enoyl-[acyl-carrier protein] reductase / trans-2-enoyl-CoA reductase: 133877939.
Step 9: Hexanoyl-[acp] + Malonyl-[acyl-carrier protein] <=> 3-Oxooctanoyl-[acp]. Hexanoyl-[acp] + Malonyl-[acyl-carrier protein] <=> 3-Oxooctanoyl-[acp] + CO2 + Acyl-carrier protein (R04957, EC 2.3.1.179). Catalysed by 3-oxoacyl-[acyl-carrier-protein] synthase II: 133854389, 133857192, 133860917, 133868616.
Step 10: 3-Oxooctanoyl-[acp] <=> (3R)-3-Hydroxyoctanoyl-[acyl-carrier protein]. (3R)-3-Hydroxyoctanoyl-[acyl-carrier protein] + NADP+ <=> 3-Oxooctanoyl-[acp] + NADPH + H+ (R04536, EC 1.1.1.100). Catalysed by 3-oxoacyl-[acyl-carrier protein] reductase: 133865225, 133872445, 133872446, 133874934.
Step 11: (3R)-3-Hydroxyoctanoyl-[acyl-carrier protein] <=> trans-Oct-2-enoyl-[acp]. (3R)-3-Hydroxyoctanoyl-[acyl-carrier protein] <=> trans-Oct-2-enoyl-[acp] + H2O (R04537, EC 4.2.1.59). Catalysed by 3-hydroxyacyl-[acyl-carrier-protein] dehydratase: 133857320, 133880927.
Step 12: trans-Oct-2-enoyl-[acp] <=> Octanoyl-[acp]. Octanoyl-[acp] + NAD+ <=> trans-Oct-2-enoyl-[acp] + NADH + H+ (R04958, EC 1.3.1.9). Catalysed by enoyl-[acyl-carrier protein] reductase I: 133872938, 133878471. Alternatively: Octanoyl-[acp] + NADP+ <=> trans-Oct-2-enoyl-[acp] + NADPH + H+ (R04959, EC 1.3.1.10, 1.3.1.-). Catalysed by enoyl-[acyl-carrier protein] reductase I: 133872938, 133878471; mitochondrial enoyl-[acyl-carrier protein] reductase / trans-2-enoyl-CoA reductase: 133877939.
Step 13: Octanoyl-[acp] + Malonyl-[acyl-carrier protein] <=> 3-Oxodecanoyl-[acp]. Octanoyl-[acp] + Malonyl-[acyl-carrier protein] <=> 3-Oxodecanoyl-[acp] + CO2 + Acyl-carrier protein (R04960, EC 2.3.1.179). Catalysed by 3-oxoacyl-[acyl-carrier-protein] synthase II: 133854389, 133857192, 133860917, 133868616.
Step 14: 3-Oxodecanoyl-[acp] <=> (3R)-3-Hydroxydecanoyl-[acyl-carrier protein]. (3R)-3-Hydroxydecanoyl-[acyl-carrier protein] + NADP+ <=> 3-Oxodecanoyl-[acp] + NADPH (R04534, EC 1.1.1.100). Catalysed by 3-oxoacyl-[acyl-carrier protein] reductase: 133865225, 133872445, 133872446, 133874934.
Step 15: (3R)-3-Hydroxydecanoyl-[acyl-carrier protein] <=> trans-Dec-2-enoyl-[acp]. (3R)-3-Hydroxydecanoyl-[acyl-carrier protein] <=> trans-Dec-2-enoyl-[acp] + H2O (R04535, EC 4.2.1.59). Catalysed by 3-hydroxyacyl-[acyl-carrier-protein] dehydratase: 133857320, 133880927.
Step 16: trans-Dec-2-enoyl-[acp] <=> Decanoyl-[acp]. Decanoyl-[acp] + NAD+ <=> trans-Dec-2-enoyl-[acp] + NADH + H+ (R04961, EC 1.3.1.9). Catalysed by enoyl-[acyl-carrier protein] reductase I: 133872938, 133878471. Alternatively: Decanoyl-[acp] + NADP+ <=> trans-Dec-2-enoyl-[acp] + NADPH + H+ (R04962, EC 1.3.1.10, 1.3.1.-). Catalysed by enoyl-[acyl-carrier protein] reductase I: 133872938, 133878471; mitochondrial enoyl-[acyl-carrier protein] reductase / trans-2-enoyl-CoA reductase: 133877939.
Step 17: Decanoyl-[acp] + Malonyl-[acyl-carrier protein] <=> 3-Oxododecanoyl-[acp]. Decanoyl-[acp] + Malonyl-[acyl-carrier protein] <=> 3-Oxododecanoyl-[acp] + CO2 + Acyl-carrier protein (R04963, EC 2.3.1.179). Catalysed by 3-oxoacyl-[acyl-carrier-protein] synthase II: 133854389, 133857192, 133860917, 133868616.
Step 18: 3-Oxododecanoyl-[acp] <=> (3R)-3-Hydroxydodecanoyl-[acyl-carrier protein]. (3R)-3-Hydroxydodecanoyl-[acyl-carrier protein] + NADP+ <=> 3-Oxododecanoyl-[acp] + NADPH + H+ (R04964, EC 1.1.1.100). Catalysed by 3-oxoacyl-[acyl-carrier protein] reductase: 133865225, 133872445, 133872446, 133874934.
Step 19: (3R)-3-Hydroxydodecanoyl-[acyl-carrier protein] <=> trans-Dodec-2-enoyl-[acp]. (3R)-3-Hydroxydodecanoyl-[acyl-carrier protein] <=> trans-Dodec-2-enoyl-[acp] + H2O (R04965, EC 4.2.1.59). Catalysed by 3-hydroxyacyl-[acyl-carrier-protein] dehydratase: 133857320, 133880927.
Step 20: trans-Dodec-2-enoyl-[acp] <=> Dodecanoyl-[acyl-carrier protein]. Dodecanoyl-[acyl-carrier protein] + NAD+ <=> trans-Dodec-2-enoyl-[acp] + NADH + H+ (R04724, EC 1.3.1.9). Catalysed by enoyl-[acyl-carrier protein] reductase I: 133872938, 133878471. Alternatively: Dodecanoyl-[acyl-carrier protein] + NADP+ <=> trans-Dodec-2-enoyl-[acp] + NADPH + H+ (R04725, EC 1.3.1.10, 1.3.1.-). Catalysed by enoyl-[acyl-carrier protein] reductase I: 133872938, 133878471; mitochondrial enoyl-[acyl-carrier protein] reductase / trans-2-enoyl-CoA reductase: 133877939.
Step 21: Dodecanoyl-[acyl-carrier protein] + Malonyl-[acyl-carrier protein] <=> 3-Oxotetradecanoyl-[acp]. Dodecanoyl-[acyl-carrier protein] + Malonyl-[acyl-carrier protein] <=> 3-Oxotetradecanoyl-[acp] + CO2 + Acyl-carrier protein (R04726, EC 2.3.1.179). Catalysed by 3-oxoacyl-[acyl-carrier-protein] synthase II: 133854389, 133857192, 133860917, 133868616.
Step 22: 3-Oxotetradecanoyl-[acp] <=> (3R)-3-Hydroxytetradecanoyl-[acyl-carrier protein]. (3R)-3-Hydroxytetradecanoyl-[acyl-carrier protein] + NADP+ <=> 3-Oxotetradecanoyl-[acp] + NADPH + H+ (R04566, EC 1.1.1.100). Catalysed by 3-oxoacyl-[acyl-carrier protein] reductase: 133865225, 133872445, 133872446, 133874934.
Step 23: (3R)-3-Hydroxytetradecanoyl-[acyl-carrier protein] <=> trans-Tetradec-2-enoyl-[acp]. (3R)-3-Hydroxytetradecanoyl-[acyl-carrier protein] <=> trans-Tetradec-2-enoyl-[acp] + H2O (R04568, EC 4.2.1.59). Catalysed by 3-hydroxyacyl-[acyl-carrier-protein] dehydratase: 133857320, 133880927.
Step 24: trans-Tetradec-2-enoyl-[acp] <=> Tetradecanoyl-[acp]. Tetradecanoyl-[acp] + NAD+ <=> trans-Tetradec-2-enoyl-[acp] + NADH + H+ (R04966, EC 1.3.1.9). Catalysed by enoyl-[acyl-carrier protein] reductase I: 133872938, 133878471. Alternatively: Tetradecanoyl-[acp] + NADP+ <=> trans-Tetradec-2-enoyl-[acp] + NADPH + H+ (R04967, EC 1.3.1.10, 1.3.1.-). Catalysed by enoyl-[acyl-carrier protein] reductase I: 133872938, 133878471; mitochondrial enoyl-[acyl-carrier protein] reductase / trans-2-enoyl-CoA reductase: 133877939.
Step 25: Tetradecanoyl-[acp] + Malonyl-[acyl-carrier protein] <=> 3-Oxohexadecanoyl-[acp]. Tetradecanoyl-[acp] + Malonyl-[acyl-carrier protein] <=> 3-Oxohexadecanoyl-[acp] + CO2 + Acyl-carrier protein (R04968, EC 2.3.1.179). Catalysed by 3-oxoacyl-[acyl-carrier-protein] synthase II: 133854389, 133857192, 133860917, 133868616.
Step 26: 3-Oxohexadecanoyl-[acp] <=> (3R)-3-Hydroxypalmitoyl-[acyl-carrier protein]. (3R)-3-Hydroxypalmitoyl-[acyl-carrier protein] + NADP+ <=> 3-Oxohexadecanoyl-[acp] + NADPH + H+ (R04543, EC 1.1.1.100). Catalysed by 3-oxoacyl-[acyl-carrier protein] reductase: 133865225, 133872445, 133872446, 133874934.
Step 27: (3R)-3-Hydroxypalmitoyl-[acyl-carrier protein] <=> trans-Hexadec-2-enoyl-[acp]. (3R)-3-Hydroxypalmitoyl-[acyl-carrier protein] <=> trans-Hexadec-2-enoyl-[acp] + H2O (R04544, EC 4.2.1.59). Catalysed by 3-hydroxyacyl-[acyl-carrier-protein] dehydratase: 133857320, 133880927.
Step 28: trans-Hexadec-2-enoyl-[acp] <=> Hexadecanoyl-[acp]. Hexadecanoyl-[acp] + NAD+ <=> trans-Hexadec-2-enoyl-[acp] + NADH + H+ (R04969, EC 1.3.1.9). Catalysed by enoyl-[acyl-carrier protein] reductase I: 133872938, 133878471. Alternatively: Hexadecanoyl-[acp] + NADP+ <=> trans-Hexadec-2-enoyl-[acp] + NADPH + H+ (R04970, EC 1.3.1.10, 1.3.1.-). Catalysed by enoyl-[acyl-carrier protein] reductase I: 133872938, 133878471; mitochondrial enoyl-[acyl-carrier protein] reductase / trans-2-enoyl-CoA reductase: 133877939.

## Reaction sequence 2
Step 1: Palmitoyl-CoA <=> trans-Hexadec-2-enoyl-CoA. Palmitoyl-CoA + FAD <=> trans-Hexadec-2-enoyl-CoA + FADH2 (R01279, EC 1.3.3.6, 1.3.8.7). Catalysed by acyl-CoA oxidase: 133854879, 133856526, 133861212, 133874030; acyl-CoA dehydrogenase: 133880829.
Step 2: trans-Hexadec-2-enoyl-CoA <=> (S)-3-Hydroxyhexadecanoyl-CoA. (S)-3-Hydroxyhexadecanoyl-CoA <=> trans-Hexadec-2-enoyl-CoA + H2O (R04738, EC 4.2.1.17). Catalysed by enoyl-CoA hydratase: 133868816; enoyl-CoA hydratase/3-hydroxyacyl-CoA dehydrogenase: 133857054, 133880614, 133880632, 133880664, 133880671, 133880679, 133880687, 133880695, 133880710.
Step 3: (S)-3-Hydroxyhexadecanoyl-CoA <=> 3-Oxopalmitoyl-CoA. (S)-3-Hydroxyhexadecanoyl-CoA + NAD+ <=> 3-Oxopalmitoyl-CoA + NADH + H+ (R04737, EC 1.1.1.211, 1.1.1.35). Catalysed by enoyl-CoA hydratase/3-hydroxyacyl-CoA dehydrogenase: 133857054, 133880614, 133880632, 133880664, 133880671, 133880679, 133880687, 133880695, 133880710.
Step 4: 3-Oxopalmitoyl-CoA <=> Tetradecanoyl-CoA + Acetyl-CoA. Tetradecanoyl-CoA + Acetyl-CoA <=> CoA + 3-Oxopalmitoyl-CoA (R03991, EC 2.3.1.16). Catalysed by acetyl-CoA acyltransferase 1: 133857714, 133872638.
Step 5: Tetradecanoyl-CoA <=> trans-Tetradec-2-enoyl-CoA. Tetradecanoyl-CoA + FAD <=> trans-Tetradec-2-enoyl-CoA + FADH2 (R03990, EC 1.3.3.6, 1.3.8.7). Catalysed by acyl-CoA oxidase: 133854879, 133856526, 133861212, 133874030; acyl-CoA dehydrogenase: 133880829.
Step 6: trans-Tetradec-2-enoyl-CoA <=> (S)-3-Hydroxytetradecanoyl-CoA. (S)-3-Hydroxytetradecanoyl-CoA <=> trans-Tetradec-2-enoyl-CoA + H2O (R04740, EC 4.2.1.17). Catalysed by enoyl-CoA hydratase: 133868816; enoyl-CoA hydratase/3-hydroxyacyl-CoA dehydrogenase: 133857054, 133880614, 133880632, 133880664, 133880671, 133880679, 133880687, 133880695, 133880710.
Step 7: (S)-3-Hydroxytetradecanoyl-CoA <=> 3-Oxotetradecanoyl-CoA. (S)-3-Hydroxytetradecanoyl-CoA + NAD+ <=> 3-Oxotetradecanoyl-CoA + NADH (R04739, EC 1.1.1.211, 1.1.1.35). Catalysed by enoyl-CoA hydratase/3-hydroxyacyl-CoA dehydrogenase: 133857054, 133880614, 133880632, 133880664, 133880671, 133880679, 133880687, 133880695, 133880710.
Step 8: 3-Oxotetradecanoyl-CoA <=> Lauroyl-CoA + Acetyl-CoA. Lauroyl-CoA + Acetyl-CoA <=> CoA + 3-Oxotetradecanoyl-CoA (R03858, EC 2.3.1.16). Catalysed by acetyl-CoA acyltransferase 1: 133857714, 133872638.
Step 9: Lauroyl-CoA <=> 2-trans-Dodecenoyl-CoA. Lauroyl-CoA + FAD <=> 2-trans-Dodecenoyl-CoA + FADH2 (R03857, EC 1.3.3.6, 1.3.8.7). Catalysed by acyl-CoA oxidase: 133854879, 133856526, 133861212, 133874030; acyl-CoA dehydrogenase: 133880829.
Step 10: 2-trans-Dodecenoyl-CoA <=> (S)-3-Hydroxydodecanoyl-CoA. (S)-3-Hydroxydodecanoyl-CoA <=> 2-trans-Dodecenoyl-CoA + H2O (R04170, EC 4.2.1.17). Catalysed by enoyl-CoA hydratase: 133868816; enoyl-CoA hydratase/3-hydroxyacyl-CoA dehydrogenase: 133857054, 133880614, 133880632, 133880664, 133880671, 133880679, 133880687, 133880695, 133880710.
Step 11: (S)-3-Hydroxydodecanoyl-CoA <=> 3-Oxododecanoyl-CoA. (S)-3-Hydroxydodecanoyl-CoA + NAD+ <=> 3-Oxododecanoyl-CoA + NADH + H+ (R04741, EC 1.1.1.211, 1.1.1.35). Catalysed by enoyl-CoA hydratase/3-hydroxyacyl-CoA dehydrogenase: 133857054, 133880614, 133880632, 133880664, 133880671, 133880679, 133880687, 133880695, 133880710.
Step 12: 3-Oxododecanoyl-CoA <=> Decanoyl-CoA + Acetyl-CoA. Decanoyl-CoA + Acetyl-CoA <=> CoA + 3-Oxododecanoyl-CoA (R04742, EC 2.3.1.16). Catalysed by acetyl-CoA acyltransferase 1: 133857714, 133872638.
Step 13: Decanoyl-CoA <=> trans-Dec-2-enoyl-CoA. Decanoyl-CoA + FAD <=> trans-Dec-2-enoyl-CoA + FADH2 (R04754, EC 1.3.3.6, 1.3.8.7). Catalysed by acyl-CoA oxidase: 133854879, 133856526, 133861212, 133874030; acyl-CoA dehydrogenase: 133880829.
Step 14: trans-Dec-2-enoyl-CoA <=> (S)-Hydroxydecanoyl-CoA. (S)-Hydroxydecanoyl-CoA <=> trans-Dec-2-enoyl-CoA + H2O (R04744, EC 4.2.1.17). Catalysed by enoyl-CoA hydratase: 133868816; enoyl-CoA hydratase/3-hydroxyacyl-CoA dehydrogenase: 133857054, 133880614, 133880632, 133880664, 133880671, 133880679, 133880687, 133880695, 133880710.
Step 15: (S)-Hydroxydecanoyl-CoA <=> 3-Oxodecanoyl-CoA. (S)-Hydroxydecanoyl-CoA + NAD+ <=> 3-Oxodecanoyl-CoA + NADH + H+ (R04743, EC 1.1.1.211, 1.1.1.35). Catalysed by enoyl-CoA hydratase/3-hydroxyacyl-CoA dehydrogenase: 133857054, 133880614, 133880632, 133880664, 133880671, 133880679, 133880687, 133880695, 133880710.
Step 16: 3-Oxodecanoyl-CoA <=> Octanoyl-CoA + Acetyl-CoA. Octanoyl-CoA + Acetyl-CoA <=> CoA + 3-Oxodecanoyl-CoA (R03778, EC 2.3.1.16). Catalysed by acetyl-CoA acyltransferase 1: 133857714, 133872638.
Step 17: Octanoyl-CoA <=> trans-Oct-2-enoyl-CoA. Octanoyl-CoA + FAD <=> trans-Oct-2-enoyl-CoA + FADH2 (R03777, EC 1.3.3.6, 1.3.8.7). Catalysed by acyl-CoA oxidase: 133854879, 133856526, 133861212, 133874030; acyl-CoA dehydrogenase: 133880829.
Step 18: trans-Oct-2-enoyl-CoA <=> (S)-3-Hydroxyoctanoyl-CoA. (S)-3-Hydroxyoctanoyl-CoA <=> trans-Oct-2-enoyl-CoA + H2O (R04746, EC 4.2.1.17). Catalysed by enoyl-CoA hydratase: 133868816; enoyl-CoA hydratase/3-hydroxyacyl-CoA dehydrogenase: 133857054, 133880614, 133880632, 133880664, 133880671, 133880679, 133880687, 133880695, 133880710.
Step 19: (S)-3-Hydroxyoctanoyl-CoA <=> 3-Oxooctanoyl-CoA. (S)-3-Hydroxyoctanoyl-CoA + NAD+ <=> 3-Oxooctanoyl-CoA + NADH + H+ (R04745, EC 1.1.1.211, 1.1.1.35). Catalysed by enoyl-CoA hydratase/3-hydroxyacyl-CoA dehydrogenase: 133857054, 133880614, 133880632, 133880664, 133880671, 133880679, 133880687, 133880695, 133880710.
Step 20: 3-Oxooctanoyl-CoA <=> Hexanoyl-CoA + Acetyl-CoA. Hexanoyl-CoA + Acetyl-CoA <=> CoA + 3-Oxooctanoyl-CoA (R04747, EC 2.3.1.16). Catalysed by acetyl-CoA acyltransferase 1: 133857714, 133872638.
Step 21: Hexanoyl-CoA <=> trans-Hex-2-enoyl-CoA. Hexanoyl-CoA + FAD <=> trans-Hex-2-enoyl-CoA + FADH2 (R04751, EC 1.3.3.6, 1.3.8.7). Catalysed by acyl-CoA oxidase: 133854879, 133856526, 133861212, 133874030; acyl-CoA dehydrogenase: 133880829.
Step 22: trans-Hex-2-enoyl-CoA <=> (S)-Hydroxyhexanoyl-CoA. (S)-Hydroxyhexanoyl-CoA <=> trans-Hex-2-enoyl-CoA + H2O (R04749, EC 4.2.1.17). Catalysed by enoyl-CoA hydratase: 133868816; enoyl-CoA hydratase/3-hydroxyacyl-CoA dehydrogenase: 133857054, 133880614, 133880632, 133880664, 133880671, 133880679, 133880687, 133880695, 133880710.
Step 23: (S)-Hydroxyhexanoyl-CoA <=> 3-Oxohexanoyl-CoA. (S)-Hydroxyhexanoyl-CoA + NAD+ <=> 3-Oxohexanoyl-CoA + NADH + H+ (R04748, EC 1.1.1.211, 1.1.1.35). Catalysed by enoyl-CoA hydratase/3-hydroxyacyl-CoA dehydrogenase: 133857054, 133880614, 133880632, 133880664, 133880671, 133880679, 133880687, 133880695, 133880710.
Step 24: 3-Oxohexanoyl-CoA <=> Butanoyl-CoA + Acetyl-CoA. Acetyl-CoA + Butanoyl-CoA <=> CoA + 3-Oxohexanoyl-CoA (R01177, EC 2.3.1.16, 2.3.1.9). Catalysed by acetyl-CoA C-acetyltransferase: 133861554, 133868077; acetyl-CoA acyltransferase 1: 133857714, 133872638.
Step 25: Butanoyl-CoA <=> Crotonoyl-CoA. Butanoyl-CoA + FAD <=> FADH2 + Crotonoyl-CoA (R01175, EC 1.3.3.6, 1.3.8.7). Catalysed by acyl-CoA oxidase: 133854879, 133856526, 133861212, 133874030; acyl-CoA dehydrogenase: 133880829.
Step 26: Crotonoyl-CoA <=> (S)-3-Hydroxybutanoyl-CoA. (S)-3-Hydroxybutanoyl-CoA <=> Crotonoyl-CoA + H2O (R03026, EC 4.2.1.17). Catalysed by enoyl-CoA hydratase: 133868816; enoyl-CoA hydratase/3-hydroxyacyl-CoA dehydrogenase: 133857054, 133880614, 133880632, 133880664, 133880671, 133880679, 133880687, 133880695, 133880710.
Step 27: (S)-3-Hydroxybutanoyl-CoA <=> Acetoacetyl-CoA. (S)-3-Hydroxybutanoyl-CoA + NAD+ <=> Acetoacetyl-CoA + NADH + H+ (R01975, EC 1.1.1.35). Catalysed by enoyl-CoA hydratase/3-hydroxyacyl-CoA dehydrogenase: 133857054, 133880614, 133880632, 133880664, 133880671, 133880679, 133880687, 133880695, 133880710.
Step 28: Acetoacetyl-CoA <=> Acetyl-CoA. 2 Acetyl-CoA <=> CoA + Acetoacetyl-CoA (R00238, EC 2.3.1.16, 2.3.1.9). Catalysed by acetyl-CoA C-acetyltransferase: 133861554, 133868077; acetyl-CoA acyltransferase 1: 133857714, 133872638.

## Reaction sequence 3 (genes listed for only part of it)
Step 1: (S)-2,3-Epoxysqualene <=> Cycloartenol (R03200, EC 5.4.99.8). Catalysed by cycloartenol synthase: 133862412, 133862416, 133865867, 133865890.
Step 2: Cycloartenol <=> 24-Methylidenecycloartanol. Cycloartenol + S-Adenosyl-L-methionine <=> 24-Methylidenecycloartanol + S-Adenosyl-L-homocysteine (R07481, EC 2.1.1.41). Catalysed by sterol 24-C-methyltransferase: 133879284, 133880094, 133880295, 133880389, 133882289.
Step 3: 24-Methylidenecycloartanol <=> 3beta-Hydroxy-4beta,14alpha-dimethyl-9beta,19-cyclo-5alpha-ergost-24(24(1))-en-4alpha-carboxylate. 24-Methylidenecycloartanol + 6 Ferrocytochrome b5 + 3 Oxygen + 6 H+ <=> 3beta-Hydroxy-4beta,14alpha-dimethyl-9beta,19-cyclo-5alpha-ergost-24(24(1))-en-4alpha-carboxylate + 6 Ferricytochrome b5 + 4 H2O (R12377, EC 1.14.18.10). Catalysed by plant 4,4-dimethylsterol C-4alpha-methyl-monooxygenase: 133855026.
Step 4: 3beta-Hydroxy-4beta,14alpha-dimethyl-9beta,19-cyclo-5alpha-ergost-24(24(1))-en-4alpha-carboxylate <=> Cycloeucalenone. 3beta-Hydroxy-4beta,14alpha-dimethyl-9beta,19-cyclo-5alpha-ergost-24(24(1))-en-4alpha-carboxylate + NAD+ <=> Cycloeucalenone + NADH + CO2 + H+ (R12371, EC 1.1.1.418). Catalysed by plant 3beta-hydroxysteroid-4alpha-carboxylate 3-dehydrogenase: 133861622, 133879008.
Step 5: Cycloeucalenone <=> Cycloeucalenol. Reaction R12399. No gene is listed for this step.
Step 6: Cycloeucalenol <=> Obtusifoliol (R03775, EC 5.5.1.9). Catalysed by cycloeucalenol cycloisomerase: 133875338.
Step 7: Obtusifoliol <=> 4alpha-Methyl-5alpha-ergosta-8,14,24(28)-trien-3beta-ol. Obtusifoliol + 3 [Reduced NADPH---hemoprotein reductase] + 3 Oxygen <=> 4alpha-Methyl-5alpha-ergosta-8,14,24(28)-trien-3beta-ol + Formate + 3 [Oxidized NADPH---hemoprotein reductase] + 4 H2O (R05731, EC 1.14.14.154). Catalysed by sterol 14alpha-demethylase: 133863660.
Step 8: 4alpha-Methyl-5alpha-ergosta-8,14,24(28)-trien-3beta-ol <=> 4alpha-Methylfecosterol. 4alpha-Methyl-5alpha-ergosta-8,14,24(28)-trien-3beta-ol + NADPH + H+ <=> 4alpha-Methylfecosterol + NADP+ (R07483, EC 1.3.1.70). Catalysed by Delta14-sterol reductase: 133874297.
Step 9: 4alpha-Methylfecosterol <=> 24-Methylenelophenol (R07484, EC 5.3.3.5). Catalysed by cholestenol Delta-isomerase: 133863524.
Step 10: 24-Methylenelophenol <=> 24-Ethylidenelophenol. S-Adenosyl-L-methionine + 24-Methylenelophenol <=> S-Adenosyl-L-homocysteine + 24-Ethylidenelophenol (R05776, EC 2.1.1.143). Catalysed by 24-methylenesterol C-methyltransferase: 133870484.
Step 11: 24-Ethylidenelophenol <=> 4alpha-Carboxy-stigmasta-7,24(24(1))-dien-3beta-ol. 24-Ethylidenelophenol + 6 Ferrocytochrome b5 + 3 Oxygen + 6 H+ <=> 4alpha-Carboxy-stigmasta-7,24(24(1))-dien-3beta-ol + 6 Ferricytochrome b5 + 4 H2O (R12379, EC 1.14.18.11). Catalysed by plant 4alpha-monomethylsterol monooxygenase: 133876968.
Step 12: 4alpha-Carboxy-stigmasta-7,24(24(1))-dien-3beta-ol <=> Avenastenone. 4alpha-Carboxy-stigmasta-7,24(24(1))-dien-3beta-ol + NAD+ <=> Avenastenone + NADH + CO2 + H+ (R12376, EC 1.1.1.418). Catalysed by plant 3beta-hydroxysteroid-4alpha-carboxylate 3-dehydrogenase: 133861622, 133879008.
Step 13: Avenastenone <=> Delta7-Avenasterol. Reaction R12401. No gene is listed for this step.
Step 14: Delta7-Avenasterol <=> 5-Dehydroavenasterol. Delta7-Avenasterol + 2 Ferrocytochrome b5 + Oxygen + 2 H+ <=> 5-Dehydroavenasterol + 2 Ferricytochrome b5 + 2 H2O (R07486, EC 1.14.19.20). Catalysed by Delta7-sterol 5-desaturase: 133859287.
Step 15: 5-Dehydroavenasterol <=> Isofucosterol (R07487, EC 1.3.1.21). Catalysed by 7-dehydrocholesterol reductase: 133862250.
Step 16: Isofucosterol <=> beta-Sitosterol. Isofucosterol + NADPH + H+ <=> beta-Sitosterol + NADP+ (R07488, EC 1.3.1.-). Catalysed by Delta24-sterol reductase: 133871010.
Step 17: From the product of step 9: 24-Methylenelophenol <=> 3beta-Hydroxyergosta-7,24(24(1))-dien-4alpha-carboxylate. 24-Methylenelophenol + 6 Ferrocytochrome b5 + 3 Oxygen + 6 H+ <=> 3beta-Hydroxyergosta-7,24(24(1))-dien-4alpha-carboxylate + 6 Ferricytochrome b5 + 4 H2O (R12378, EC 1.14.18.11). Catalysed by plant 4alpha-monomethylsterol monooxygenase: 133876968.
Step 18: 3beta-Hydroxyergosta-7,24(24(1))-dien-4alpha-carboxylate <=> Episterone. 3beta-Hydroxyergosta-7,24(24(1))-dien-4alpha-carboxylate + NAD+ <=> Episterone + NADH + CO2 + H+ (R12375, EC 1.1.1.418). Catalysed by plant 3beta-hydroxysteroid-4alpha-carboxylate 3-dehydrogenase: 133861622, 133879008.
Step 19: Episterone <=> Episterol. Reaction R12400. No gene is listed for this step.
Step 20: Episterol <=> 5-Dehydroepisterol. Episterol + 2 Ferrocytochrome b5 + Oxygen + 2 H+ <=> 5-Dehydroepisterol + 2 Ferricytochrome b5 + 2 H2O (R07491, EC 1.14.19.20). Catalysed by Delta7-sterol 5-desaturase: 133859287.
Step 21: 5-Dehydroepisterol <=> 24-Methylenecholesterol (R07492, EC 1.3.1.21). Catalysed by 7-dehydrocholesterol reductase: 133862250.
Step 22: 24-Methylenecholesterol <=> Campesterol. 24-Methylenecholesterol + NADPH + H+ <=> Campesterol + NADP+ (R07493, EC 1.3.1.-). Catalysed by Delta24-sterol reductase: 133871010.

## Reaction sequence 4 (genes listed for only part of it)
Step 1: (9Z,12Z,15Z)-Octadecatrienoic acid <=> 13(S)-HPOT. (9Z,12Z,15Z)-Octadecatrienoic acid + Oxygen <=> 13(S)-HPOT (R07869, EC 1.13.11.12). Catalysed by lipoxygenase: 133862524, 133864971, 133876665, 133877115, 133877380, 133877381, 133877655, 133878294, 133879951.
Step 2: 13(S)-HPOT <=> (9Z,15Z)-(13S)-12,13-Epoxyoctadeca-9,11,15-trienoic acid. 13(S)-HPOT <=> (9Z,15Z)-(13S)-12,13-Epoxyoctadeca-9,11,15-trienoic acid + H2O (R07863, EC 4.2.1.92). Catalysed by hydroperoxide dehydratase: 133865855, 133879651, 133881437.
Step 3: (9Z,15Z)-(13S)-12,13-Epoxyoctadeca-9,11,15-trienoic acid <=> (9S,13S,15Z)-12-Oxophyto-10,15-dienoate (R03402, EC 5.3.99.6). Catalysed by allene oxide cyclase: 133859223, 133859224, 133860786.
Step 4: (9S,13S,15Z)-12-Oxophyto-10,15-dienoate <=> (9S,13S,15Z)-12-Oxo-10,11-dihydrophyto-15-enoate. (9S,13S,15Z)-12-Oxo-10,11-dihydrophyto-15-enoate + NADP+ <=> (9S,13S,15Z)-12-Oxophyto-10,15-dienoate + NADPH + H+ (R03401, EC 1.3.1.42). Catalysed by 12-oxophytodienoic acid reductase: 133857199, 133860764, 133860950, 133861231, 133861983, 133861984, 133861988, 133870430.
Step 5: (9S,13S,15Z)-12-Oxo-10,11-dihydrophyto-15-enoate <=> OPC8-CoA. ATP + (9S,13S,15Z)-12-Oxo-10,11-dihydrophyto-15-enoate + CoA <=> AMP + Diphosphate + OPC8-CoA (R07887, EC 6.2.1.-). Catalysed by OPC-8:0 CoA ligase 1: 133864645, 133870224, 133870488.
Step 6: OPC8-CoA <=> trans-2-Enoyl-OPC8-CoA. OPC8-CoA + FAD <=> trans-2-Enoyl-OPC8-CoA + FADH2 (R07888, EC 1.3.3.6). Catalysed by acyl-CoA oxidase: 133854879, 133856526, 133861212, 133874030.
Step 7: trans-2-Enoyl-OPC8-CoA => 3-Oxo-OPC8-CoA. 3-Hydroxy-OPC8-CoA <=> trans-2-Enoyl-OPC8-CoA + H2O (R07889, EC 4.2.1.17). Catalysed by enoyl-CoA hydratase/3-hydroxyacyl-CoA dehydrogenase: 133857054, 133880614, 133880632, 133880664, 133880671, 133880679, 133880687, 133880695, 133880710. Alternatively: 3-Hydroxy-OPC8-CoA + NAD+ <=> 3-Oxo-OPC8-CoA + NADH + H+ (R07890, EC 1.1.1.211, 1.1.1.35). Catalysed by enoyl-CoA hydratase/3-hydroxyacyl-CoA dehydrogenase: 133857054, 133880614, 133880632, 133880664, 133880671, 133880679, 133880687, 133880695, 133880710.
Step 8: 3-Oxo-OPC8-CoA <=> OPC6-CoA. OPC6-CoA + Acetyl-CoA <=> CoA + 3-Oxo-OPC8-CoA (R07891, EC 2.3.1.16). Catalysed by acetyl-CoA acyltransferase 1: 133857714, 133872638.
Step 9: OPC6-CoA <=> trans-2-Enoyl-OPC6-CoA. OPC6-CoA + FAD <=> trans-2-Enoyl-OPC6-CoA + FADH2 (R07892, EC 1.3.3.6). Catalysed by acyl-CoA oxidase: 133854879, 133856526, 133861212, 133874030.
Step 10: trans-2-Enoyl-OPC6-CoA => 3-Oxo-OPC6-CoA. 3-Hydroxy-OPC6-CoA <=> trans-2-Enoyl-OPC6-CoA + H2O (R07893, EC 4.2.1.17). Catalysed by enoyl-CoA hydratase/3-hydroxyacyl-CoA dehydrogenase: 133857054, 133880614, 133880632, 133880664, 133880671, 133880679, 133880687, 133880695, 133880710. Alternatively: 3-Hydroxy-OPC6-CoA + NAD+ <=> 3-Oxo-OPC6-CoA + NADH + H+ (R07894, EC 1.1.1.211, 1.1.1.35). Catalysed by enoyl-CoA hydratase/3-hydroxyacyl-CoA dehydrogenase: 133857054, 133880614, 133880632, 133880664, 133880671, 133880679, 133880687, 133880695, 133880710.
Step 11: 3-Oxo-OPC6-CoA <=> OPC4-CoA. OPC4-CoA + Acetyl-CoA <=> CoA + 3-Oxo-OPC6-CoA (R07895, EC 2.3.1.16). Catalysed by acetyl-CoA acyltransferase 1: 133857714, 133872638.
Step 12: OPC4-CoA <=> trans-2-Enoyl-OPC4-CoA. OPC4-CoA + FAD <=> trans-2-Enoyl-OPC4-CoA + FADH2 (R07896, EC 1.3.3.6). Catalysed by acyl-CoA oxidase: 133854879, 133856526, 133861212, 133874030.
Step 13: trans-2-Enoyl-OPC4-CoA => 3-Oxo-OPC4-CoA. 3-Hydroxy-OPC4-CoA <=> trans-2-Enoyl-OPC4-CoA + H2O (R07897, EC 4.2.1.17). Catalysed by enoyl-CoA hydratase/3-hydroxyacyl-CoA dehydrogenase: 133857054, 133880614, 133880632, 133880664, 133880671, 133880679, 133880687, 133880695, 133880710. Alternatively: 3-Hydroxy-OPC4-CoA + NAD+ <=> 3-Oxo-OPC4-CoA + NADH + H+ (R07898, EC 1.1.1.211, 1.1.1.35). Catalysed by enoyl-CoA hydratase/3-hydroxyacyl-CoA dehydrogenase: 133857054, 133880614, 133880632, 133880664, 133880671, 133880679, 133880687, 133880695, 133880710.
Step 14: 3-Oxo-OPC4-CoA <=> (+)-7-Isojasmonic acid CoA. (+)-7-Isojasmonic acid CoA + Acetyl-CoA <=> CoA + 3-Oxo-OPC4-CoA (R07899, EC 2.3.1.16). Catalysed by acetyl-CoA acyltransferase 1: 133857714, 133872638.
Step 15: (+)-7-Isojasmonic acid CoA <=> (+)-7-Isojasmonic acid. Reaction R07902. No gene is listed for this step.

## Reaction sequence 5
Step 1: Dolichyl phosphate <=> N-Acetyl-D-glucosaminyldiphosphodolichol. UDP-N-acetyl-alpha-D-glucosamine + Dolichyl phosphate <=> UMP + N-Acetyl-D-glucosaminyldiphosphodolichol (R05969, EC 2.7.8.15). Catalysed by UDP-N-acetylglucosamine--dolichyl-phosphate N-acetylglucosaminephosphotransferase: 133874188.
Step 2: N-Acetyl-D-glucosaminyldiphosphodolichol <=> N,N'-Chitobiosyldiphosphodolichol. UDP-N-acetyl-D-glucosamine + N-Acetyl-D-glucosaminyldiphosphodolichol <=> UDP + N,N'-Chitobiosyldiphosphodolichol (R05970, EC 2.4.1.141). Catalysed by beta-1,4-N-acetylglucosaminyltransferase: 133883149; beta-1,4-N-acetylglucosaminyltransferase: 133868003.
Step 3: N,N'-Chitobiosyldiphosphodolichol <=> (GlcNAc)2 (Man)1 (PP-Dol)1. GDP-D-mannose + N,N'-Chitobiosyldiphosphodolichol <=> GDP + G00003 (R05972, EC 2.4.1.142). Catalysed by beta-1,4-mannosyltransferase: 133875709.
Step 4: (GlcNAc)2 (Man)1 (PP-Dol)1 <=> (GlcNAc)2 (Man)2 (PP-Dol)1. GDP-D-mannose + G00003 <=> GDP + G00004 (R05973, EC 2.4.1.132). Catalysed by alpha-1,3/alpha-1,6-mannosyltransferase: 133876562.
Step 5: (GlcNAc)2 (Man)2 (PP-Dol)1 <=> (GlcNAc)2 (Man)3 (PP-Dol)1. GDP-D-mannose + G00004 <=> GDP + G00005 (R06238, EC 2.4.1.257). Catalysed by alpha-1,3/alpha-1,6-mannosyltransferase: 133876562.
Step 6: (GlcNAc)2 (Man)3 (PP-Dol)1 <=> (GlcNAc)2 (Man)4 (PP-Dol)1. G00005 + GDP-D-mannose <=> G10526 + GDP (R06127, EC 2.4.1.131). Catalysed by alpha-1,2-mannosyltransferase: 133864770.
Step 7: (GlcNAc)2 (Man)4 (PP-Dol)1 <=> (GlcNAc)2 (Man)5 (PP-Dol)1. G10526 + GDP-D-mannose <=> G00006 + GDP (R06128, EC 2.4.1.131). Catalysed by alpha-1,2-mannosyltransferase: 133864770.
Step 8: (GlcNAc)2 (Man)5 (PP-Dol)1 <=> (GlcNAc)2 (Man)6 (PP-Dol)1. Dolichyl phosphate D-mannose + G00006 <=> Dolichyl phosphate + G10595 (R06258, EC 2.4.1.258). Catalysed by alpha-1,3-mannosyltransferase: 133852335.
Step 9: (GlcNAc)2 (Man)6 (PP-Dol)1 <=> (GlcNAc)2 (Man)7 (PP-Dol)1. Dolichyl phosphate D-mannose + G10595 <=> Dolichyl phosphate + G10596 (R06259, EC 2.4.1.259). Catalysed by alpha-1,2-mannosyltransferase: 133875815.
Step 10: (GlcNAc)2 (Man)7 (PP-Dol)1 <=> (GlcNAc)2 (Man)8 (PP-Dol)1. Dolichyl phosphate D-mannose + G10596 <=> Dolichyl phosphate + G10597 (R06260, EC 2.4.1.260). Catalysed by alpha-1,6-mannosyltransferase: 133880602.
Step 11: (GlcNAc)2 (Man)8 (PP-Dol)1 <=> (GlcNAc)2 (Man)9 (PP-Dol)1. Dolichyl phosphate D-mannose + G10597 <=> Dolichyl phosphate + G00007 (R06261, EC 2.4.1.261). Catalysed by alpha-1,2-mannosyltransferase: 133875815.
Step 12: From the substrate of step 1: Dolichyl phosphate <=> Dolichyl beta-D-glucosyl phosphate. UDP-glucose + Dolichyl phosphate <=> UDP + Dolichyl beta-D-glucosyl phosphate (R01005, EC 2.4.1.117). Catalysed by dolichyl-phosphate beta-glucosyltransferase: 133863752.
Step 13: Dolichyl beta-D-glucosyl phosphate + (GlcNAc)2 (Man)9 (PP-Dol)1 <=> (Glc)1 (GlcNAc)2 (Man)9 (PP-Dol)1. Dolichyl D-glucosyl phosphate + G00007 <=> Dolichyl phosphate + G10598 (R06262, EC 2.4.1.267). Catalysed by alpha-1,3-glucosyltransferase: 133859719.
Step 14: (Glc)1 (GlcNAc)2 (Man)9 (PP-Dol)1 <=> (Glc)2 (GlcNAc)2 (Man)9 (PP-Dol)1. Dolichyl D-glucosyl phosphate + G10598 <=> Dolichyl phosphate + G10599 (R06263, EC 2.4.1.265). Catalysed by alpha-1,3-glucosyltransferase: 133854154.
Step 15: (Glc)2 (GlcNAc)2 (Man)9 (PP-Dol)1 <=> (Glc)3 (GlcNAc)2 (Man)9 (PP-Dol)1. Dolichyl D-glucosyl phosphate + G10599 <=> Dolichyl phosphate + G00008 (R06264, EC 2.4.1.256). Catalysed by alpha-1,2-glucosyltransferase: 133873138.

## Reaction sequence 6 (genes listed for only part of it)
Step 1: L-Phenylalanine <=> trans-Cinnamate. L-Phenylalanine <=> trans-Cinnamate + Ammonia (R00697, EC 4.3.1.24). Catalysed by phenylalanine ammonia-lyase: 133857119, 133857669, 133857919, 133858076, 133858169, 133863558, 133864389, 133872522.
Step 2: trans-Cinnamate <=> 4-Coumarate. trans-Cinnamate + [Reduced NADPH---hemoprotein reductase] + Oxygen <=> 4-Coumarate + [Oxidized NADPH---hemoprotein reductase] + H2O (R02253, EC 1.14.14.91). Catalysed by trans-cinnamate 4-monooxygenase: 133866414, 133878400.
Step 3: New starting compound: L-Tyrosine <=> 4-Coumarate. Reaction R00737. No gene is listed for this step.

Name of this pathway: Metabolic pathways - Alnus glutinosa (common alder)
KEGG pathway aglu01100
Class: Pathway map
